CP022562 (sDiegoMart/coralme): Ubiquinone and other terpenoid-quinone biosynthesis
Organism: an organism or community that the file does not name
3 reactions and 2 genes.
The model file names no subsystems; reactions are grouped by the subsystem or pathway that their identifiers have in BiGG, VMH, KEGG or MetaCyc, so a group may be only a fragment of its pathway.

1. S-adenosyl-L-methionine:2-nonaprenyl-3-methyl-5-hydroxy-6-methoxy-, EC 2.1.1.222, 2.1.1.64
   S-Adenosyl-L-methionine + 3-Demethylubiquinol-9 <=> H+ + S-Adenosyl-L-homocysteine + Ubiquinol-9  (cytosol)
   Genes: G_PA14_23220 [CHR29_06920]

2. 2-octaprenyl-6-hydroxyphenol methylase, EC 2.1.1.222, 2.1.1.64
   S-Adenosyl-L-methionine + 2-Octaprenyl-6-hydroxyphenol <=> H+ + S-Adenosyl-L-homocysteine + 2-Octaprenyl-6-methoxyphenol  (cytosol)
   Genes: G_PA14_23220 [CHR29_06920]

3. solanesyl-diphosphate:4-hydroxybenzoate nonaprenyltransferase, EC 2.5.1.39
   4-Hydroxybenzoate + Solanesyl diphosphate => Diphosphate + Nonaprenyl-4-hydroxybenzoate  (cytosol)
   Genes: G_PA14_70730 [CHR29_27430]

Genes: G_PA14_23220, G_PA14_70730